# Cardiolipin Biosynthesis CL(14:1(9Z)/14:1(11Z)/16:1(11Z)/24:1(11Z)) (PW010438)

Organism: Saccharomyces cerevisiae S288C
Source: YMDB

## Proteins
Probable 1-acyl-sn-glycerol-3-phosphate acyltransferase (SLC1, YDL052C, P33333); Glycerol-3-phosphate O-acyltransferase 1 (GPT1, YBL011W, P32784); Glycerol-3-phosphate O-acyltransferase 2 (GPT2, YKR067W, P36148); Lysophospholipid acyltransferase (ALE1, YOR175C, Q08548); CDP-diacylglycerol--glycerol-3-phosphate 3-phosphatidyltransferase (PGS1, YCL004W, P25578); Phosphatidate cytidylyltransferase (CDS1, YBR029C, P38221); Cardiolipin synthase (CRD1, YDL142C, Q07560); Lipase 5 (TGL5, YOR081C, Q12043); Lipase 4 (TGL4, YKR089C, P36165); Phosphatidylglycerophosphatase GEP4, mitochondrial (GEP4, YHR100C, P38812); Taz1p (N1NWI7); Cld1p (N1P9W4); Mitochondrial distribution and morphology protein 35 (MDM35, YKL053C-A, O60200); Mitochondrial distribution and morphology protein 10 (MDM10, YAL010C, P18409); Maintenance of mitochondrial morphology protein 1 (MMM1, YLL006W, P41800); Mitochondrial distribution and morphology protein 34 (MDM34, YGL219C, P53083); Phosphatidate cytidylyltransferase, mitochondrial (TAM41, YGR046W, P53230); Protein UPS1, mitochondrial (UPS1, YLR193C, Q05776); Lysophosphatidic acid:oleoyl-CoA acyltransferase 1 (LOA1, YPR139C, Q06508); Mitochondrial distribution and morphology protein 12 (MDM12, YOL009C, Q92328)

## Metabolites
Coenzyme A; Glycerol 3-phosphate; Pyrophosphate; LPA(16:0/0:0); Cytidine triphosphate; Palmityl-CoA; Dihydroxyacetone phosphate; Cytidine monophosphate; NADPH; NADP; hexadec-2-enoyl-CoA; palmitoyl-CoA; hydron; water; phosphate; PA(16:0/16:1(9Z)); CL(14:1(9Z)/14:1(11Z)/16:1(11Z)/24:1(11Z)); 1-MLCL(0:0/16:0/16:0/16:0); 2-MLCL(16:0/16:0/16:0/0:0); CDP-DG(14:1(9Z)/14:1(11Z)); CDP-DG(16:1(11Z)/24:1(11Z)); PA(14:1(9Z)/14:1(11Z)); PGP(16:0/16:0); PG(16:0/16:0); Glycerone phosphate

## Reactions of these enzymes among the pathway's metabolites
1. PA(14:1(9Z)/14:1(11Z)) + Hydrogen Ion + Cytidine triphosphate => Pyrophosphate + CDP-DG(14:1(9Z)/14:1(11Z)); enzyme: Phosphatidate cytidylyltransferase (CDS1), Phosphatidate cytidylyltransferase, mitochondrial (TAM41)
2. CDP-DG(14:1(9Z)/14:1(11Z)) + Glycerol 3-phosphate => PGP(16:0/16:0) + Hydrogen Ion + Cytidine monophosphate; enzyme: CDP-diacylglycerol--glycerol-3-phosphate 3-phosphatidyltransferase (PGS1)
3. PGP(16:0/16:0) + water => phosphate + PG(16:0/16:0); enzyme: Phosphatidylglycerophosphatase GEP4, mitochondrial (GEP4)
4. PG(16:0/16:0) + CDP-DG(16:1(11Z)/24:1(11Z)) => Cytidine monophosphate + Hydrogen Ion + CL(14:1(9Z)/14:1(11Z)/16:1(11Z)/24:1(11Z)); enzyme: Cardiolipin synthase (CRD1)
5. CL(14:1(9Z)/14:1(11Z)/16:1(11Z)/24:1(11Z)) => 1-MLCL(0:0/16:0/16:0/16:0); enzyme: Cld1p (N1P9W4)
6. 2-MLCL(16:0/16:0/16:0/0:0) => CL(14:1(9Z)/14:1(11Z)/16:1(11Z)/24:1(11Z)); enzyme: Taz1p (N1NWI7)